Path2Models BMID000000142692: Vitamin B6 metabolism
Organism: Borrelia afzelii HLJ01
6 reactions and 1 gene.
The model assigns no subsystems; reactions are grouped by the KEGG pathway of their KEGG reaction, so a group may be only a fragment of its pathway. Arrows are two-way because the pipeline did not curate directions.

1. ATP:pyridoxal 5'-phosphotransferase (MNXR4534_i), EC 2.7.1.35
   H(+) + pyridoxamine 5'-phosphate(1-) + ADP <=> ATP + pyridoxaminium(1+)  (intracellular)
   Genes: BafHLJ01_0845

2. pyridoxamine-5'-phosphate phosphohydrolase (MNXR3064_i), EC 3.1.3.74
   H2O + pyridoxamine 5'-phosphate(1-) <=> pyridoxaminium(1+) + phosphate  (intracellular)
   Genes: BafHLJ01_0845

3. ATP:pyridoxine 5'-phosphotransferase (MNXR4539_i), EC 2.7.1.-, 2.7.1.35
   H(+) + pyridoxine 5'-phosphate(2-) + ADP <=> ATP + pyridoxine  (intracellular)
   Genes: BafHLJ01_0845

4. pyridoxine-5'-phosphate phosphohydrolase (MNXR4141_i), EC 3.1.3.74
   H2O + pyridoxine 5'-phosphate(2-) <=> pyridoxine + phosphate  (intracellular)
   Genes: BafHLJ01_0845

5. ATP:pyridoxal 5'-phosphotransferase (MNXR4538_i), EC 2.7.1.35
   H(+) + pyridoxal 5'-phosphate + ADP <=> ATP + pyridoxal  (intracellular)
   Genes: BafHLJ01_0845

6. pyridoxal-5'-phosphate phosphohydrolase (MNXR4543_i), EC 3.1.3.74
   pyridoxal + phosphate <=> pyridoxal 5'-phosphate + H2O  (intracellular)
   Genes: BafHLJ01_0845